pyruvate fermentation to (S)-acetoin in an organism or community that the file does not name
Subsystem of bin_019 (David-Lee86/min-com-choc), a genome-scale metabolic model of an organism or community that the file does not name. It holds 3 reactions and 8 genes.

- H+ + 2 pyruvate → (S)-2-acetolactate + CO2 in the cytosol. (S)-2-acetolactate pyruvate-lyase (carboxylating), encoded by (bin_019_contig25_10337_10600_+) or (bin_019_contig4_13407_13898_-) or (bin_019_contig20_104342_106006_+) or (bin_019_contig25_8694_10340_+) or (bin_019_contig16_163070_164704_+) or (bin_019_contig20_110003_111679_+) or (bin_019_contig4_13898_14092_-).
- (S)-2-acetolactate + an oxidized electron carrier + H+ → diacetyl + CO2 + a reduced two electron carrier in the cytosol. RXN-6081, no gene assigned.
- diacetyl + NADH + H+ → (S)-acetoin + NAD+ in the cytosol. Acetoin:NAD+ oxidoreductase, encoded by bin_019_contig31_267978_268763_-.

Genes: bin_019_contig25_10337_10600_+, bin_019_contig4_13407_13898_-, bin_019_contig20_104342_106006_+, bin_019_contig25_8694_10340_+, bin_019_contig16_163070_164704_+, bin_019_contig20_110003_111679_+, bin_019_contig4_13898_14092_-, bin_019_contig31_267978_268763_-